Propanoate metabolism in Pseudomonas stutzeri T13
Subsystem of AGORA2 Pseudomonas stutzeri T13, a genome-scale metabolic model of Pseudomonas stutzeri T13, version 2.01. It holds 8 reactions and 12 genes.
Reactions are grouped by the subsystem they have in other AGORA2 strains.

- Acetoacetate + ATP + CoA → Acetoacetyl-CoA + AMP + Diphosphate in the cytoplasm. Acetoacetyl Coenzyme A:Acetate Coa-Transferase (EC 6.2.1.16), encoded by B319_RS0109940 or (unknown gene and (B319_RS0100290 or B319_RS0119595 or B319_RS0100285 or B319_RS0120280 or B319_RS0109940)). Rhea 16120; KEGG R01357; MetaNetX MNXR95136.
- ATP + CoA + Propionate → ADP + phosphate + Propanoyl-CoA in the cytoplasm. Acetate Coenzyme A Ligase (ADP-Forming) (EC 6.2.1.13), encoded by B319_RS0104815 and unknown gene. MetaNetX MNXR95221.
- H2O + Oxaloacetate + Propanoyl-CoA → 2-methylcitrate(3-) + CoA + H+ in the cytoplasm. 2-Methylcitrate Synthase (EC 2.3.3.5), encoded by B319_RS0109215. Rhea 23783; KEGG R00931; MetaNetX MNXR101417.
- 2-methylcitrate(3-) → (Z)-but-2-ene-1,2,3-tricarboxylate + H2O in the cytoplasm. 2-methylcitrate dehydratase (EC 4.2.1.79), encoded by B319_RS0109210. MetaNetX MNXR33677.
- (Z)-but-2-ene-1,2,3-tricarboxylate + H2O ⇌ (2S,3R)-3-hydroxybutane-1,2,3-tricarboxylate in the cytoplasm. 2-Methylisocitrate Dehydratase (EC 4.2.1.99), encoded by B319_RS0109160. MetaNetX MNXR3548.
- (2S,3R)-3-hydroxybutane-1,2,3-tricarboxylate ⇌ Pyruvate + Succinate in the cytoplasm. methylisocitrate lyase (EC 4.1.3.30), encoded by B319_RS0109220. MetaNetX MNXR3442.
- phosphate + Propanoyl-CoA → CoA + Propanoyl phosphate in the cytoplasm. Phosphate acetyltransferase (EC 2.3.1.8), encoded by B319_RS0103025. MetaNetX MNXR4501.
- ADP + Propanoyl phosphate ⇌ ATP + Propionate in the cytoplasm. Propionate kinase (EC 2.7.2.1), encoded by B319_RS0103020. MetaNetX MNXR4375.